One subsystem of Generated by homology with MetaCyc database (JunGeng/Microbiota-D3), a genome-scale metabolic model of an organism or community that the file does not name: 6 reactions and 9 genes.

reaction | equation | compartment | EC | gene rule | PMID
acetylornithine aminotransferase;acetylornithine transaminase;N-acetylornithine aminotransferase | 2-oxoglutarate + N-acetyl-L-ornithine <-> N-acetyl-L-glutamate 5-semialdehyde + L-glutamate | system | 2.6.1.11 | WP_012741023.1 or WP_012742453.1 | -
acetylglutamate kinase | N-acetyl-L-glutamate + ATP <-> ADP + N-acetylglutamyl-phosphate | system | 2.7.2.8 | WP_012742452.1 | -
carbamoyl phosphate synthase;carbamoyl-phosphate synthetase;carbamoyl phosphate synthetase;glutamine-dependent carbamoyl-phosphate synthase;carbamoyl-phosphate synthase (glutamine-hydrolysing) | 2 ATP + L-glutamine + hydrogencarbonate + H2O -> 2 ADP + carbamoyl phosphate + L-glutamate + 2 H+ + phosphate | system | 6.3.5.5 | WP_012741633.1 or WP_012741634.1 or WP_015517428.1 | -
L-ornithine carbamoyltransferase;ornithine carbamoyltransferase, catabolic | carbamoyl phosphate + L-ornithine <-> L-citrulline + H+ + phosphate | system | 2.1.3.3 | WP_012740986.1 | -
arginosuccinate synthetase;argininosuccinate synthase | ATP + L-aspartate + L-citrulline -> AMP + L-arginino-succinate + diphosphate + H+ | system | 6.3.4.5 | WP_012742449.1 | -
argininosuccinate lyase;argininosuccinase | L-arginino-succinate <-> L-arginine + fumarate | system | 4.3.2.1 | WP_012742990.1 | -

Genes: WP_012742449.1, WP_012742990.1, WP_012741023.1, WP_012742453.1, WP_012742452.1, WP_012741633.1, WP_012741634.1, WP_015517428.1, WP_012740986.1

Subsystem: L-arginine biosynthesis II (acetyl cycle)